Taurine and hypotaurine metabolism in Parabacteroides johnsonii DSM 18315
Subsystem of . (ModelSEED/MicrobiomeNotebooks), a genome-scale metabolic model of Parabacteroides johnsonii DSM 18315. It holds 4 reactions and 2 genes.
The model file names no subsystems; reactions are grouped by the subsystem or pathway that their identifiers have in BiGG, VMH, KEGG or MetaCyc, so a group may be only a fragment of its pathway.

1. ATP:acetate phosphotransferase, EC 2.7.2.1, 2.7.2.15
   ATP + Acetate ⇌ ADP + Acetylphosphate  (cytosol)
   Genes: HENFFC_14620

2. acetyl-CoA:phosphate acetyltransferase, EC 2.3.1.8
   Phosphate + Acetyl-CoA ⇌ CoA + Acetylphosphate  (cytosol)
   Genes: HENFFC_14625

3. 3-Sulfo-L-alanine carboxy-lyase (taurine-forming), EC 4.1.1.-, 4.1.1.15, 4.1.1.29
   H+ + L-Cysteate → CO2 + Taurine  (cytosol)

4. Taurine:ferricytochrome-c oxidoreductase (deaminating), EC 1.4.2.-
   Taurine + H2O + 2 Cytochrome c3+ → NH3 + 2 H+ + 2 Cytochrome c2+ + Sulfoacetaldehyde  (cytosol)

Genes: HENFFC_14620, HENFFC_14625